# Cardiolipin Biosynthesis CL(15:0/i-15:0/a-17:0/i-19:0) (SMP0301017)

Organism: Mus musculus
Category: Metabolite Pathway / Metabolic

## Description
Cardiolipin (CL) is an important component of the inner mitochondrial membrane where it constitutes about 20% of the total lipid composition. It is essential for the optimal function of numerous enzymes that are involved in mitochondrial energy metabolism (Wikipedia). Cardiolipin biosynthesis occurs mainly in the mitochondria, but there also exists an alternative synthesis route for CDP-diacylglycerol that takes place in the endoplasmic reticulum. This second route may supplement this pathway. All membrane-localized enzymes are coloured dark green in the image. First, dihydroxyacetone phosphate (or glycerone phosphate) from glycolysis is used by the cytosolic enzyme glycerol-3-phosphate dehydrogenase [NAD(+)] to synthesize sn-glycerol 3-phosphate. Second, the mitochondrial outer membrane enzyme glycerol-3-phosphate acyltransferase esterifies an acyl-group to the sn-1 position of sn-glycerol 3-phosphate to form 1-acyl-sn-glycerol 3-phosphate (lysophosphatidic acid or LPA). Third, the enzyme 1-acyl-sn-glycerol-3-phosphate acyltransferase converts LPA into phosphatidic acid (PA or 1,2-diacyl-sn-glycerol 3-phosphate) by esterifying an acyl-group to the sn-2 position of the glycerol backbone. PA is then transferred to the inner mitochondrial membrane to continue cardiolipin synthesis. Fourth, magnesium-dependent phosphatidate cytidylyltransferase catalyzes the conversion of PA into CDP-diacylglycerol. Fifth, CDP-diacylglycerol--glycerol-3-phosphate 3-phosphatidyltransferase synthesizes phosphatidylglycerophosphate (PGP). Sixth, phosphatidylglycerophosphatase and protein-tyrosine phosphatase dephosphorylates PGP to form phosphatidylglycerol (PG). Last, cardiolipin synthase catalyzes the synthesis of cardiolipin by transferring a phosphatidyl group from a second CDP-diacylglycerol to PG. It requires a divalent metal cation cofactor.

## References
PMID 3027100, PMID 3755721, PMID 3015943, PMID 1721057, PMID 16682971, PMID 16141072